Phosphatidylethanolamine Biosynthesis PE(18:3(6Z,9Z,12Z)/20:1(11Z)) (SMP0015329, PW016201)

Organism: Homo sapiens
Category: Metabolite Pathway / Metabolic

Description
Phosphatidylethanolamines (PE) are a class of phospholipids that incorporate a phosphoric acid headgroup into a diacylglycerol backbone. They are the second most abundant phospholipid in eukaryotic cell membranes, and contrary to phosphatidylcholine, it is concentrated with phosphatidylserine in the cell membrane's inner leaflet. In Homo sapiens, there exist two phosphatidylethanolamine biosynthesis pathways. In the visualization, all enzymes that are dark green in colour are membrane-localized. The first pathway synthesizes phosphatidylethanolamine from ethanolamine via the Kennedy pathway. First, the cytosol-localized enzyme choline/ethanolamine kinase catalyzes the conversion of choline into phosphocholine. Second, choline-phosphate cytidylyltransferase, localized to the endoplasmic reticulum membrane, catalyzes the conversion of phosphocholine to CDP-choline. Last, choline/ethanolaminephosphotransferase catalyzes phosphatidylcholine biosynthesis from CDP-choline. It requires either magnesium or manganese ions as cofactors. Phosphatidylethanolamine is also synthesized from phosphatidylserine at the mitochondrial inner membrane by phosphatidylserine decarboxylase. Phosphatidylserine, itself, is synthesized using a base-exchange reaction with phosphatidylcholine. This reaction is catalyzed by phosphatidylserine synthase which is located in the endoplasmic reticulum membrane.

Reactions
1. PC(18:3(6Z,9Z,12Z)/20:1(11Z)) + L-Serine => Choline + PS(18:3(6Z,9Z,12Z)/20:1(11Z)); catalyst: Phosphatidylserine synthase 1 (PTDSS1); EC 2.7.8.-
2. PS(18:3(6Z,9Z,12Z)/20:1(11Z)) => PE(18:3(6Z,9Z,12Z)/20:1(11Z)) + Carbon dioxide; catalyst: Phosphatidylserine decarboxylase proenzyme (PISD)
3. Ethanolamine + Adenosine triphosphate => Adenosine diphosphate + Hydrogen Ion + O-Phosphoethanolamine; catalyst: Choline kinase alpha (CHKA); EC 2.7.1.82
4. Cytidine triphosphate + O-Phosphoethanolamine => CDP-Ethanolamine + Pyrophosphate; catalyst: Ethanolamine-phosphate cytidylyltransferase (PCYT2); EC 2.7.7.14
5. DG(18:3(6Z,9Z,12Z)/20:1(11Z)/0:0) + CDP-Ethanolamine => Cytidine monophosphate + PE(18:3(6Z,9Z,12Z)/20:1(11Z)); catalyst: Choline/ethanolaminephosphotransferase 1 (CEPT1)

Linked pathways
Phosphatidylcholine Biosynthesis via PC(18:3(6Z,9Z,12Z)/20:1(11Z))

Proteins
Phosphatidylserine synthase 1 (PTDSS1, P48651); Phosphatidylserine decarboxylase proenzyme (PISD, Q9UG56); Ethanolamine-phosphate cytidylyltransferase (PCYT2, Q99447); Choline/ethanolaminephosphotransferase 1 (CEPT1, Q9Y6K0); Choline kinase alpha (CHKA, P35790)

Metabolites
Adenosine diphosphate; Adenosine triphosphate; CDP-Ethanolamine; Carbon dioxide; Choline; Cytidine monophosphate; Cytidine triphosphate; DG(18:3(6Z,9Z,12Z)/20:1(11Z)/0:0); Ethanolamine; Hydrogen Ion; L-Serine; O-Phosphoethanolamine; PC(18:3(6Z,9Z,12Z)/20:1(11Z)); PE(18:3(6Z,9Z,12Z)/20:1(11Z)); PS(18:3(6Z,9Z,12Z)/20:1(11Z)); Pyrophosphate

References
PMID 22791820, PMID 10893425, PMID 19915674, PMID 1618328, PMID 16554811, PMID 15489334, PMID 9083101, PMID 14702039